One subsystem of GCA_000156175.1 (dienerlab/2026_strain_course), a genome-scale metabolic model of an organism or community that the file does not name: 25 reactions and 3 genes.

- D-3-Hydroxyhexanoyl-[acp] <=> H2O + (2E)-Hexenoyl-[acp] in the cytosol. (3R)-3-Hydroxybutanoyl-[acyl-carrier-protein] hydro-lyase (EC 2.3.1.85, 2.3.1.86), encoded by GG692710_1_760.
- R-3-hydroxypalmitoyl-acyl-carrierprotein- <=> H2O + (2E)-Hexadecenoyl-[acp] in the cytosol. (3R)-3-Hydroxypalmitoyl-[acyl-carrier-protein] hydro-lyase (EC 2.3.1.85, 2.3.1.86), encoded by GG692710_1_760.
- (R)-3-Hydroxyoctanoyl-[acyl-carrier protein] => H2O + (2E)-Octenoyl-[acp] in the cytosol. (3R)-3-Hydroxybutanoyl-[acyl-carrier-protein] hydro-lyase (EC 2.3.1.85, 2.3.1.86), encoded by GG692710_1_760.
- HMA <=> H2O + (2E)-Tetradecenoyl-[acp] in the cytosol. (3R)-3-Hydroxypalmitoyl-[acyl-carrier-protein] hydro-lyase (EC 2.3.1.85, 2.3.1.86), encoded by GG692710_1_760.
- NADP + R-3-hydroxypalmitoyl-acyl-carrierprotein- <=> H+ + NADPH + 3-oxohexadecanoyl-acp in the cytosol. (3R)-3-Hydroxypalmitoyl-[acyl-carrier-protein]:NADP+ oxidoreductase (EC 2.3.1.85, 2.3.1.86), encoded by GG692710_1_760.
- NADP + D-3-Hydroxyhexanoyl-[acp] <=> H+ + NADPH + 3-Oxohexanoyl-[acp] in the cytosol. (3R)-3-Hydroxyhexanoyl-[acyl-carrier-protein]:NADP+ oxidoreductase (EC 2.3.1.85, 2.3.1.86), encoded by GG692710_1_760.
- NADP + (R)-3-Hydroxybutanoyl-[acyl-carrier protein] <=> H+ + NADPH + Acetoacetyl-ACP in the cytosol. (3R)-3-Hydroxybutanoyl-[acyl-carrier protein]:NADP+ oxidoreductase (EC 2.3.1.85, 2.3.1.86), encoded by GG692710_1_760.
- NADP + D-3-Hydroxydodecanoyl-[acp] <=> H+ + NADPH + 3-oxododecanoyl-acp in the cytosol. (3R)-3-Hydroxydodecanoyl-[acyl-carrier-protein]:NADP+ oxidoreductase (EC 2.3.1.85, 2.3.1.86), encoded by GG692710_1_760.
- NADP + (R)-3-Hydroxyoctanoyl-[acyl-carrier protein] <=> H+ + NADPH + 3-oxooctanoyl-acp in the cytosol. (3R)-3-Hydroxyoctanoyl-[acyl-carrier-protein]:NADP+ oxidoreductase (EC 2.3.1.85, 2.3.1.86), encoded by GG692710_1_760.
- NADP + HMA <=> H+ + NADPH + 3-oxotetradecanoyl-acp in the cytosol. (3R)-3-Hydroxytetradecanoyl-[acyl-carrier-protein]:NADP+ oxidoreductase (EC 2.3.1.85, 2.3.1.86), encoded by GG692710_1_760.
- H+ + Octanoyl-ACP + Malonyl-acyl-carrierprotein- => CO2 + 3-oxodecanoyl-acp + ACP in the cytosol. Octanoyl-[acyl-carrier protein]:malonyl-[acyl-carrier-protein] C-acyltransferase (decarboxylating) (EC 2.3.1.85, 2.3.1.86), encoded by GG692710_1_760.
- H+ + NADPH + 3-oxodecanoyl-acp => NADP + (R)-3-Hydroxydecanoyl-[acyl-carrier protein] in the cytosol. (3R)-3-Hydroxydecanoyl-[acyl-carrier-protein]:NADP+ oxidoreductase (EC 2.3.1.85, 2.3.1.86), encoded by GG692710_1_760.
- (R)-3-Hydroxydecanoyl-[acyl-carrier protein] <=> H2O + (2E)-Decenoyl-[acp] in the cytosol. (3R)-3-Hydroxybutanoyl-[acyl-carrier-protein] hydro-lyase (EC 2.3.1.85, 2.3.1.86), encoded by GG692710_1_760.
- H+ + Myristoyl-ACP + Malonyl-acyl-carrierprotein- => CO2 + 3-oxohexadecanoyl-acp + ACP in the cytosol. Tetradecanoyl-[acyl-carrier protein]:malonyl-[acyl-carrier-protein] C-acyltransferase (decarboxylating) (EC 2.3.1.85, 2.3.1.86), encoded by GG692710_1_760.
- H+ + Dodecanoyl-ACP + Malonyl-acyl-carrierprotein- => CO2 + 3-oxotetradecanoyl-acp + ACP in the cytosol. dodecanoyl-[acyl-carrier-protein]:malonyl-[acyl-carrier-protein] C-acyltransferase (decarboxylating) (EC 2.3.1.85, 2.3.1.86), encoded by GG692710_1_760.
- H+ + Butyryl-ACP + Malonyl-acyl-carrierprotein- => CO2 + 3-Oxohexanoyl-[acp] + ACP in the cytosol. butyryl-[acyl-carrier protein]:malonyl-[acyl-carrier-protein] C-acyltransferase (decarboxylating) (EC 2.3.1.85, 2.3.1.86), encoded by GG692710_1_760.
- H+ + Malonyl-acyl-carrierprotein- + Acetyl-ACP => CO2 + Acetoacetyl-ACP + ACP in the cytosol. Acyl-[acyl-carrier-protein]:malonyl-[acyl-carrier-protein] C-acyltransferase (decarboxylating) (EC 2.3.1.85, 2.3.1.86), encoded by GG692710_1_760.
- H+ + Decanoyl-ACP + Malonyl-acyl-carrierprotein- => CO2 + 3-oxododecanoyl-acp + ACP in the cytosol. Decanoyl-[acyl-carrier protein]:malonyl-[acyl-carrier-protein] C-acyltransferase (decarboxylating) (EC 2.3.1.85, 2.3.1.86), encoded by GG692710_1_760.
- H+ + Hexanoyl-ACP + Malonyl-acyl-carrierprotein- => CO2 + 3-oxooctanoyl-acp + ACP in the cytosol. hexanoyl-[acyl-carrier protein]:malonyl-[acyl-carrier-protein] C-acyltransferase (decarboxylating) (EC 2.3.1.85, 2.3.1.86), encoded by GG692710_1_760.
- H2O + Dodecanoyl-ACP => H+ + ACP + ddca in the cytosol. Dodecanoyl-[acyl-carrier-protein] hydrolase (EC 3.1.2.21), encoded by GG692710_1_660 or GG692710_1_693.
- H2O + Decanoyl-ACP => H+ + ACP + Decanoate in the cytosol. fatty-acyl-ACP hydrolase (EC 3.1.2.14), no gene assigned.
- H2O + Myristoyl-ACP => H+ + ACP + Myristic acid in the cytosol. fatty-acyl-ACP hydrolase (EC 3.1.2.14), no gene assigned.
- H2O + Octanoyl-ACP => H+ + ACP + octanoate in the cytosol. fatty-acyl-ACP hydrolase (EC 3.1.2.14), no gene assigned.
- H2O + Octadecanoyl-ACP => H+ + ACP + ocdca in the cytosol. fatty-acyl-ACP hydrolase (EC 3.1.2.14), no gene assigned.
- H2O + Stearoyl-[acyl-carrier protein] => H+ + ACP + ocdca in the cytosol. RXN-9548 (EC 3.1.2.14), no gene assigned.

Subsystem: stearate biosynthesis IV